One subsystem of EMBL GEMs Bacteroides stercoris ATCC 43183, a genome-scale metabolic model of Bacteroides stercoris ATCC 43183: 11 reactions and 2 genes.
The model file names no subsystems; reactions are grouped by the subsystem or pathway that their identifiers have in BiGG, VMH, KEGG or MetaCyc, so a group may be only a fragment of its pathway.

1. 3-methylbutanoic acid transport via diffusion (extracellular to periplasm)
   3-Methylbutanoic acid [extracellular space] <-> 3-Methylbutanoic acid [periplasm]
   Genes: BACSTE_RS00480 [WP_005651817_1] or BACSTE_RS16235 [WP_016661590_1]

2. 4-Hydroxybenzoate transport (extracellular)
   4-Hydroxybenzoate [extracellular space] <-> 4-Hydroxybenzoate [periplasm]
   Genes: BACSTE_RS00480 [WP_005651817_1] or BACSTE_RS16235 [WP_016661590_1]

3. Arsenate transporter (extracellular to periplasm)
   Arsenate [extracellular space] <-> Arsenate [periplasm]
   Genes: BACSTE_RS00480 [WP_005651817_1] or BACSTE_RS16235 [WP_016661590_1]

4. Benzoate transport via diffusion (extracellular to periplasm)
   Benzoate [extracellular space] <-> Benzoate [periplasm]
   Genes: BACSTE_RS00480 [WP_005651817_1] or BACSTE_RS16235 [WP_016661590_1]

5. Deoxyadenosine transport via diffusion (extracellular to periplasm)
   Deoxyadenosine [extracellular space] <-> Deoxyadenosine [periplasm]

6. Deoxycytidine transport via diffusion (extracellular to periplasm)
   Deoxycytidine [extracellular space] <-> Deoxycytidine [periplasm]

7. Deoxyuridine transport via diffusion (extracellular to periplasm)
   Deoxyuridine [extracellular space] <-> Deoxyuridine [periplasm]

8. Guanine transport via diffusion (extracellular to periplasm)
   Guanine [extracellular space] <-> Guanine [periplasm]
   Genes: BACSTE_RS00480 [WP_005651817_1] or BACSTE_RS16235 [WP_016661590_1]

9. Inosine transport via diffusion (extracellular to periplasm)
   Inosine [extracellular space] <-> Inosine [periplasm]

10. KDO(2)-lipid IV A transport via vector (periplasm to extracellular)
   KDO(2)-lipid IV(A) [periplasm] -> KDO(2)-lipid IV(A) [extracellular space]

11. Toluene  outer membrane porin transport
   Toluene [extracellular space] <-> Toluene [periplasm]
   Genes: BACSTE_RS00480 [WP_005651817_1] or BACSTE_RS16235 [WP_016661590_1]

Genes: BACSTE_RS00480, BACSTE_RS16235

Subsystem: Transport, Outer Membrane